Pentose phosphate pathway in Clostridium botulinum B str. Eklund 17B (NRP)
Subsystem of KBase model GCF_000020165.1, a genome-scale metabolic model of Clostridium botulinum B str. Eklund 17B (NRP). It holds 12 reactions and 19 genes.
The model file names no subsystems; reactions are grouped by the subsystem or pathway that their identifiers have in BiGG, VMH, KEGG or MetaCyc, so a group may be only a fragment of its pathway.

- ATP + D-Ribose <=> ADP + H+ + ribose-5-phosphate in the cytosol. ATP:D-ribose 5-phosphotransferase (EC 2.7.1.15), encoded by CLL_RS24975.
- ribose-5-phosphate <=> D-Ribulose5-phosphate in the cytosol. D-ribose-5-phosphate aldose-ketose-isomerase (EC 5.3.1.6), encoded by CLL_RS19955.
- D-Ribulose5-phosphate <=> D-Xylulose5-phosphate in the cytosol. D-Ribulose-5-phosphate 3-epimerase (EC 5.1.3.1), encoded by CLL_RS23515.
- Glyceraldehyde3-phosphate + Sedoheptulose7-phosphate <=> ribose-5-phosphate + D-Xylulose5-phosphate in the cytosol. Sedoheptulose-7-phosphate:D-glyceraldehyde-3-phosphate glycolaldehyde transferase (EC 2.2.1.1), encoded by (CLL_RS33680 and CLL_RS25250 and CLL_RS34505) or (CLL_RS25245 and CLL_RS34510 and CLL_RS33685).
- ATP + ribose-5-phosphate <=> AMP + H+ + PRPP in the cytosol. ATP:D-ribose-5-phosphate diphosphotransferase (EC 2.7.6.1), encoded by CLL_RS28260 and CLL_RS25600 and CLL_RS18305.
- Ribose 1-phosphate <=> ribose-5-phosphate in the cytosol. D-Ribose 1,5-phosphomutase (EC 5.4.2.2, 5.4.2.7), encoded by CLL_RS25240.
- deoxyribose-1-phosphate <=> deoxyribose-5-phosphate in the cytosol. 2-Deoxy-D-ribose 1-phosphate 1,5-phosphomutase (EC 5.4.2.7), encoded by CLL_RS25240.
- deoxyribose-5-phosphate <=> Acetaldehyde + Glyceraldehyde3-phosphate in the cytosol. 2-deoxy-D-ribose-5-phosphate acetaldehyde-lyase (D-glyceraldehyde-3-phosphate-forming) (EC 4.1.2.4), encoded by CLL_RS21140.
- Glyceraldehyde3-phosphate + Sedoheptulose7-phosphate <=> D-fructose-6-phosphate + D-Erythrose4-phosphate in the cytosol. sedoheptulose-7-phosphate:D-glyceraldehyde-3-phosphate glyceronetransferase (EC 2.2.1.2), encoded by CLL_RS25260 and CLL_RS24920 and CLL_RS19540.
- ADP + H+ + deoxyribose-5-phosphate <=> ATP + Thyminose in the cytosol. Deoxyribokinase (EC 2.7.1.15), encoded by CLL_RS24975.
- ATP + GLCN <=> ADP + H+ + 6-Phospho-D-gluconate in the cytosol. ATP:D-Gluconate 6-phosphotransferase (EC 2.7.1.12), encoded by CLL_RS23950.
- NADP + 6-Phospho-D-gluconate => NADPH + CO2 + D-Ribulose5-phosphate in the cytosol. 6-Phospho-D-gluconate:NADP+ 2-oxidoreductase (decarboxylating) (EC 1.1.1.351, 1.1.1.44), encoded by CLL_RS23960.

Genes: CLL_RS19955, CLL_RS24975, CLL_RS23515, CLL_RS25260, CLL_RS24920, CLL_RS19540, CLL_RS25240, CLL_RS21140, CLL_RS28260, CLL_RS25600, CLL_RS18305, CLL_RS23960, CLL_RS33680, CLL_RS25250, CLL_RS34505, CLL_RS25245, CLL_RS34510, CLL_RS33685, CLL_RS23950